AOryzifermentans (Anna-cell/mimeco): guanine and guanosine salvage II
Organism: an organism or community that the file does not name
3 reactions and 1 gene.

reaction | equation | compartment | EC | gene rule | PMID
rxn00139_c0: AMP:diphosphate phospho-D-ribosyltransferase | PRPP + Adenine -> PPi + H+ + AMP | cytosol | 2.4.2.7 | WP_089178355.1 | -
rxn00915_c0: GMP:diphosphate 5-phospho-alpha-D-ribosyltransferase | PRPP + Guanine -> PPi + H+ + GMP | cytosol | 2.4.2.22 | WP_089178355.1 | -
rxn01544_c0: XMP:pyrophosphate phosphoribosyltransferase | PRPP + XAN -> PPi + H+ + XMP | cytosol | 2.4.2.22 | - | -